# Cardiolipin Biosynthesis CL(18:0/22:5(7Z,10Z,13Z,16Z,19Z)/20:3(11Z,14Z,17Z)/20:5(5Z,8Z,11Z,14Z,17Z)) (SMP0651456)

Organism: Rattus norvegicus
Category: Metabolite Pathway / Metabolic

## Description
Cardiolipin (CL) is an important component of the inner mitochondrial membrane where it constitutes about 20% of the total lipid composition. It is essential for the optimal function of numerous enzymes that are involved in mitochondrial energy metabolism (Wikipedia). Cardiolipin biosynthesis occurs mainly in the mitochondria, but there also exists an alternative synthesis route for CDP-diacylglycerol that takes place in the endoplasmic reticulum. This second route may supplement this pathway. All membrane-localized enzymes are coloured dark green in the image. First, dihydroxyacetone phosphate (or glycerone phosphate) from glycolysis is used by the cytosolic enzyme glycerol-3-phosphate dehydrogenase [NAD(+)] to synthesize sn-glycerol 3-phosphate. Second, the mitochondrial outer membrane enzyme glycerol-3-phosphate acyltransferase esterifies an acyl-group to the sn-1 position of sn-glycerol 3-phosphate to form 1-acyl-sn-glycerol 3-phosphate (lysophosphatidic acid or LPA). Third, the enzyme 1-acyl-sn-glycerol-3-phosphate acyltransferase converts LPA into phosphatidic acid (PA or 1,2-diacyl-sn-glycerol 3-phosphate) by esterifying an acyl-group to the sn-2 position of the glycerol backbone. PA is then transferred to the inner mitochondrial membrane to continue cardiolipin synthesis. Fourth, magnesium-dependent phosphatidate cytidylyltransferase catalyzes the conversion of PA into CDP-diacylglycerol. Fifth, CDP-diacylglycerol--glycerol-3-phosphate 3-phosphatidyltransferase synthesizes phosphatidylglycerophosphate (PGP). Sixth, phosphatidylglycerophosphatase and protein-tyrosine phosphatase dephosphorylates PGP to form phosphatidylglycerol (PG). Last, cardiolipin synthase catalyzes the synthesis of cardiolipin by transferring a phosphatidyl group from a second CDP-diacylglycerol to PG. It requires a divalent metal cation cofactor.

## References
PMID 15057822, PMID 22673903, PMID 15489334, PMID 15632090